One subsystem of Automatically generated from KEGG database (SysBioChalmers/RAVEN), a genome-scale metabolic model of an organism or community that the file does not name: 65 reactions.

1. acetaldehyde:NAD+ oxidoreductase (CoA-acetylating), EC 1.2.1.10
   NAD + CoA + Acetaldehyde ⇌ NADH + Acetyl-CoA + H+

2. acetyl-CoA:L-phenylalanine N-acetyltransferase, EC 2.3.1.53
   Acetyl-CoA + L-Phenylalanine ⇌ CoA + N-Acetyl-L-phenylalanine

3. succinyl-CoA:acetyl-CoA C-acyltransferase;, EC 2.3.1.16, 2.3.1.174
   Acetyl-CoA + Succinyl-CoA ⇌ CoA + 3-Oxoadipyl-CoA

4. (S)-3-hydroxyacyl-CoA:NAD+ oxidoreductase, EC 1.1.1.35, 1.1.1.157
   NAD + (3S)-3-Hydroxyadipyl-CoA ⇌ NADH + H+ + 3-Oxoadipyl-CoA

5. 2,3-didehydroadipoyl-CoA:acetyl-CoA C-didehydroadipoyltransferase (double bond migration), EC 2.3.1.223
   CoA + (5Z)-7-carboxy-3-oxohept-5-enoyl-CoA ⇌ Acetyl-CoA + 5-Carboxy-2-pentenoyl-CoA

6. (3S)-3-hydroxyacyl-CoA hydro-lyase, EC 4.2.1.17
   H2O + 5-Carboxy-2-pentenoyl-CoA ⇌ (3S)-3-Hydroxyadipyl-CoA

7. L-phenylalanine racemase (ATP-hydrolysing), EC 5.1.1.11
   H2O + ATP + L-Phenylalanine ⇌ PPi + AMP + D-Phenylalanine

8. D-phenylalanine:quinone oxidoreductase (deaminating), EC 1.4.5.1
   H2O + D-Phenylalanine + C15602 ⇌ NH3 + Phenylpyruvate + Reduced quinone

9. L-phenylalanine:NAD+ oxidoreductase (deaminating), EC 1.4.1.20
   H2O + NAD + L-Phenylalanine ⇌ NADH + NH3 + H+ + Phenylpyruvate

10. L-phenylalanine:oxygen oxidoreductase (deaminating), EC 1.4.3.2
   H2O + O2 + L-Phenylalanine ⇌ NH3 + H2O2 + Phenylpyruvate

11. L-phenylalanine:pyruvate aminotransferase, EC 2.6.1.58
   Pyruvate + L-Phenylalanine ⇌ L-Alanine + Phenylpyruvate

12. L-phenylalanine:2-oxoglutarate aminotransferase, EC 2.6.1.1, 2.6.1.5, 2.6.1.9, 2.6.1.57
   2-Oxoglutarate + L-Phenylalanine ⇌ L-Glutamate + Phenylpyruvate

13. phenyllactate:NAD+ oxidoreductase, EC 1.1.1.110, 1.1.1.237
   NAD + PLCT ⇌ NADH + H+ + Phenylpyruvate

14. phenyllactate:NADP+ oxidoreductase, EC 1.1.1.237
   NADP + PLCT ⇌ NADPH + H+ + Phenylpyruvate

15. phenylpyruvate:oxygen oxidoreductase (hydroxylating,decarboxylating), EC 1.13.11.27
   O2 + Phenylpyruvate ⇌ CO2 + 2-Hydroxyphenylacetate

16. rxn03404
   2-Hydroxyphenylacetate → 2,6-Dihydroxyphenylacetate

17. phenylacetate,[reduced NADPH---hemoprotein reductase]:oxygen oxidoreductase (2-hydroxylating), EC 1.14.14.54
   O2 + Reduced flavoprotein + 2-phenylacetate ⇌ H2O + Oxidized flavoprotein + 2-Hydroxyphenylacetate

18. phenylpyruvate carboxy-lyase (phenylacetaldehyde-forming), EC 4.1.1.43, 4.1.1.-
   Phenylpyruvate ⇌ CO2 + alpha-Tolualdehyde

19. phenylacetaldehyde:NAD+ oxidoreductase, EC 1.2.1.5, 1.2.1.39
   H2O + NAD + alpha-Tolualdehyde ⇌ NADH + H+ + 2-phenylacetate

20. aldehyde:NADP+ oxidoreductase, EC 1.2.1.5
   H2O + NADP + alpha-Tolualdehyde ⇌ NADPH + H+ + 2-phenylacetate

21. phenylacetate:CoA ligase, EC 6.2.1.30
   ATP + CoA + 2-phenylacetate ⇌ PPi + AMP + Phenylacetyl-CoA

22. phenylacetyl-CoA:L-glutamine alpha-N-phenylacetyltransferase, EC 2.3.1.14
   L-Glutamine + Phenylacetyl-CoA → CoA + alpha-N-Phenylacetyl-L-glutamine

23. phenylacetyl-CoA:glycine N-phenylacetyltransferase, EC 2.3.1.192
   Glycine + Phenylacetyl-CoA → CoA + Phenylacetylglycine

24. phenylacetyl-CoA:quinone oxidoreductase, EC 1.17.5.1
   H2O + Phenylacetyl-CoA + 2 C15602 ⇌ Phenylglyoxylyl-CoA + 2 Reduced quinone

25. phenylglyoxylyl-CoA hydrolase, EC 3.1.2.25
   H2O + Phenylglyoxylyl-CoA ⇌ CoA + Benzoylformate

26. phenylglyoxylate:NAD+ oxidoreductase (CoA benzoylating), EC 1.2.1.58
   NAD + CoA + Benzoylformate ⇌ NADH + CO2 + H+ + Benzoyl-CoA

27. phenylacetyl-CoA:oxygen oxidoreductase (1,2-epoxidizing), EC 1.14.13.149
   NADPH + O2 + H+ + Phenylacetyl-CoA ⇌ H2O + NADP + 2-(1,2-Epoxy-1,2-dihydrophenyl)acetyl-CoA

28. 2-(1,2-epoxy-1,2-dihydrophenyl)acetyl-CoA isomerase, EC 5.3.3.18
   2-(1,2-Epoxy-1,2-dihydrophenyl)acetyl-CoA ⇌ 2-Oxepin-2(3H)-ylideneacetyl-CoA

29. 2-oxepin-2(3H)-ylideneacetyl-CoA hydrolyase, EC 3.3.2.12
   H2O + 2-Oxepin-2(3H)-ylideneacetyl-CoA ⇌ (5Z)-3,8-dioxooct-5-enoyl-CoA

30. 3-oxo-5,6-dehydrosuberyl-CoA semialdehyde:NADP+ oxidoreductase, EC 1.2.1.91
   H2O + NADP + (5Z)-3,8-dioxooct-5-enoyl-CoA ⇌ NADPH + H+ + (5Z)-7-carboxy-3-oxohept-5-enoyl-CoA

31. R09840, EC 3.1.2.-
   H2O + Phenylacetyl-CoA ⇌ CoA + 2-phenylacetate

32. 2-phenylacetamide amidohydrolase, EC 3.5.1.4
   H2O + 2-Phenylacetamide ⇌ NH3 + 2-phenylacetate

33. rxn04605
   2-phenylacetate → 4-Hydroxyphenylacetate
   Note: Incomplete reaction

34. rxn04606
   2-phenylacetate → 3-Hydroxyphenylacetate
   Note: Incomplete reaction

35. phenylethylalcohol:NAD+ oxidoreductase, EC 1.1.1.90
   NAD + 2-phenylethanol ⇌ NADH + H+ + alpha-Tolualdehyde

36. phenethylamine:(acceptor) oxidoreductase (deaminating), EC 1.4.9.2
   H2O + A + Phenethylamine ⇌ NH3 + AH2 + alpha-Tolualdehyde

37. phenethylamine:oxygen oxidoreductase (deaminating), EC 1.4.3.4, 1.4.3.21
   H2O + O2 + Phenethylamine ⇌ NH3 + H2O2 + alpha-Tolualdehyde

38. L-phenylalanine carboxy-lyase (oxidative-deaminating), EC 4.1.1.109
   H2O + O2 + L-Phenylalanine ⇌ CO2 + NH3 + H2O2 + alpha-Tolualdehyde

39. phenylpyruvate keto-enol-isomerase, EC 5.3.2.1
   Phenylpyruvate ⇌ enol-Phenylpyruvate

40. D-phenylalanine:2-oxoglutarate aminotransferase, EC 2.6.1.21
   2-Oxoglutarate + D-Phenylalanine ⇌ Phenylpyruvate + D-Glutamate

41. 3-phenyl-2-oxopropanoate:3-phenyl-2-oxopropanoate ligase (polyporic acid-forming), EC 6.4.1.11
   2 ATP + 2 Phenylpyruvate → 2 PPi + 2 AMP + C23049

42. L-phenylalanine:oxygen 2-oxidoreductase (decarboxylating), EC 1.13.12.9
   O2 + L-Phenylalanine ⇌ H2O + CO2 + 2-Phenylacetamide

43. L-phenylalanine:oxygen oxidoreductase (decarboxylating), EC 1.11.1.21
   O2 + L-Phenylalanine ⇌ CO2 + 2-Phenylacetamide
   Note: Incomplete reaction

44. L-phenylalanine ammonia-lyase (trans-cinnamate-forming), EC 4.3.1.24, 4.3.1.25
   L-Phenylalanine ⇌ NH3 + (E)-Cinnamate

45. phenylpropanoate:NAD+ delta2-oxidoreductase, EC 1.3.1.31
   NAD + Phenylpropanoate ⇌ NADH + H+ + (E)-Cinnamate

46. trans-cinnamate,NADPH:oxygen oxidoreductase (2-hydroxylating), EC 1.14.13.14
   NADPH + O2 + H+ + (E)-Cinnamate ⇌ H2O + NADP + trans-2-Hydroxycinnamate

47. 3-(2-hydroxyphenyl)propanoate:NAD+ oxidoreductase, EC 1.3.1.11
   NAD + Melilotate ⇌ NADH + H+ + trans-2-Hydroxycinnamate

48. trans-cinnamate,NADH:oxygen oxidoreductase (2,3-hydroxylating), EC 1.14.12.19
   NADH + O2 + H+ + (E)-Cinnamate ⇌ NAD + cis-3-(3-Carboxyethenyl)-3,5-cyclohexadiene-1,2-diol

49. (2E)-3-(cis-5,6-dihydroxycyclohexa-1,3-dien-1-yl)prop-2-enoate:NAD+ oxidoreductase, EC 1.3.1.87
   NAD + cis-3-(3-Carboxyethenyl)-3,5-cyclohexadiene-1,2-diol ⇌ NADH + H+ + 2,3-dihydroxicinnamic acid

50. (2E)-3-(3-hydroxyphenyl)prop-2-enoate,NADH:oxygen oxidoreductase (2-hydroxylating), EC 1.14.13.127
   NADH + O2 + H+ + 3-Coumaric acid ⇌ H2O + NAD + 2,3-dihydroxicinnamic acid

51. (2E)-3-(2,3-dihydroxyphenyl)prop-2-enoate:oxygen 1,2-oxidoreductase (decyclizing), EC 1.13.11.16
   O2 + 2,3-dihydroxicinnamic acid ⇌ 2-Hydroxy-6-ketononatrienedioate

52. (2Z,4E,7E)-2-hydroxy-6-oxonona-2,4,7-triene-1,9-dioate fumarylhydrolase, EC 3.7.1.14
   H2O + 2-Hydroxy-6-ketononatrienedioate ⇌ Fumarate + Oxopent-4-enoate

53. 4-hydroxy-2-oxopentanoate hydro-lyase (2-oxopent-4-enoate-forming), EC 4.2.1.80
   H2O + Oxopent-4-enoate ⇌ 4-Hydroxy-2-oxovalerate

54. 4-hydroxy-2-oxopentanoate pyruvate-lyase (acetaldehyde-forming), EC 4.1.3.39
   Pyruvate + Acetaldehyde ⇌ 4-Hydroxy-2-oxovalerate

55. 2-hydroxy-6-oxonona-2,4-diene-1,9-dioate succinylhydrolase, EC 3.7.1.14
   Succinate + Oxopent-4-enoate ⇌ H2O + 2-Hydroxy-6-oxonona-2,4-diene-1,9-dioate

56. 3-(2,3-dihydroxyphenyl)propanoate:oxygen 1,2-oxidoreductase (decyclizing), EC 1.13.11.16
   O2 + 2,3-Dihydroxyphenylpropanoate ⇌ 2-Hydroxy-6-oxonona-2,4-diene-1,9-dioate

57. rxn04596
   (E)-Cinnamate ⇌ 3-Coumaric acid
   Note: Incomplete reaction

58. L-phenylalanine carboxy-lyase (phenylethylamine-forming), EC 4.1.1.28, 4.1.1.53
   L-Phenylalanine ⇌ CO2 + Phenethylamine

59. L-phenylalanine,tetrahydrobiopterin:oxygen oxidoreductase (4-hydroxylating), EC 1.14.16.1
   O2 + L-Phenylalanine + Tetrahydrobiopterin ⇌ H2O + L-Tyrosine + Dihydrobiopterin

60. 3-(2-hydroxyphenyl)propanoate,NADH2:oxygen oxidoreductase(3-hydroxylating), EC 1.14.13.4
   NADH + O2 + H+ + Melilotate ⇌ H2O + NAD + 2,3-Dihydroxyphenylpropanoate

61. 3-(cis-5,6-dihydroxycyclohexa-1,3-dien-1-yl)propanoate:NAD+ oxidoreductase, EC 1.3.1.87
   NAD + cis-3-(3-carboxyethyl)-3,5-cyclohexadiene-1,2-diol ⇌ NADH + H+ + 2,3-Dihydroxyphenylpropanoate

62. 3-(3-hydroxyphenyl)propanoate,NADH:oxygen oxidoreductase (2-hydroxylating), EC 1.14.13.127
   NADH + O2 + H+ + Dihydro-3-coumaric acid ⇌ H2O + NAD + 2,3-Dihydroxyphenylpropanoate

63. rxn03350
   Melilotate ⇌ Phenylpropanoate
   Note: Incomplete reaction

64. 3-phenylpropanoate,NADH:oxygen oxidoreductase (2,3-hydroxylating), EC 1.14.12.19
   NADH + O2 + H+ + Phenylpropanoate ⇌ NAD + cis-3-(3-carboxyethyl)-3,5-cyclohexadiene-1,2-diol

65. rxn04595
   Phenylpropanoate ⇌ Dihydro-3-coumaric acid
   Note: Incomplete reaction

Subsystem: Phenylalanine metabolism